Carbon fixation in photosynthetic organisms in Lacticaseibacillus rhamnosus
Subsystem of Lactobacillus rhamnosus LR231 (Tjmoutinho/Lactobacillus), a genome-scale metabolic model of Lacticaseibacillus rhamnosus. It holds 3 reactions and 4 genes.
The model file names no subsystems; reactions are grouped by the subsystem or pathway that their identifiers have in BiGG, VMH, KEGG or MetaCyc, so a group may be only a fragment of its pathway.

1. Sedoheptulose 1,7-bisphosphate D-glyceraldehyde-3-phosphate-lyase (rxn01334_c), EC 4.1.2.-, 4.1.2.13
   Sedoheptulose 1,7-bisphosphate <-> Glycerone-phosphate + D-Erythrose4-phosphate  (cytosol)
   Genes: 1408205_._4_._peg_._161 or 1408205_._4_._peg_._418

2. Sedoheptulose 1,7-bisphosphate 1-phosphohydrolase (rxn01345_c), EC 3.1.3.11, 3.1.3.37
   H2O + Sedoheptulose 1,7-bisphosphate -> Phosphate + Sedoheptulose7-phosphate  (cytosol)
   Genes: 1408205_._4_._peg_._1029

3. D-fructose-6-phosphate D-erythrose-4-phosphate-lyase (adding phosphate; acetyl-phosphate-forming) (rxn00548_c), EC 4.1.2.22
   Phosphate + D-fructose-6-phosphate -> H2O + Acetylphosphate + D-Erythrose4-phosphate  (cytosol)
   Genes: 1408205_._4_._peg_._172